887929.3 (emmamglass/ProbioticsAndWomensHealth): Riboflavin metabolism
Organism: Pseudoramibacter alactolyticus ATCC 23263
10 reactions and 10 genes.
The model file names no subsystems; reactions are grouped by the subsystem or pathway that their identifiers have in BiGG, VMH, KEGG or MetaCyc, so a group may be only a fragment of its pathway.
Identifiers like ege:EM595_1046 are KEGG genes, often of other species, which seem to stand in for this genome's matching genes.

1. 5-amino-6-(5-phosphoribitylamino)uracil phosphatase (rxn31834_c), EC 3.1.3.-, 3.1.3.104
   5-Amino-6--5-phosphoribitylaminouracil + H2O -> 4--1-D-Ribitylamino-5-aminouracil + Phosphate  (cytosol)
   Genes: ege:EM595_1046 or bcoa:BF29_3341 or vig:BKP57_17365 or erm:EYR00_04730

2. 5-amino-6-(D-ribitylamino)uracil butanedionetransferase (rxn32021_c), EC 2.5.1.78
   4--1-D-Ribitylamino-5-aminouracil + 3-4-dihydroxy-2-butanone4-phosphate -> 6-7-Dimethyl-8--1-D-ribityllumazine + 2 H2O + Phosphate + H+  (cytosol)
   Genes: cls:CXIVA_14070

3. 6,7-Dimethyl-8-(1-D-ribityl)lumazine:6,7-dimethyl-8-(1-D-ribityl) (rxn32591_c), EC 2.5.1.9
   H+ + 2 6-7-Dimethyl-8--1-D-ribityllumazine -> Riboflavin + 4--1-D-Ribitylamino-5-aminouracil  (cytosol)
   Genes: cls:CXIVA_14050

4. ATP:riboflavin 5'-phosphotransferase (rxn32424_c), EC 2.7.1.26
   Riboflavin + ATP <-> FMN + ADP  (cytosol)
   Genes: elm:ELI_2473 or sbr:SY1_23010

5. ATP:FMN adenylyltransferase (rxn33129_c), EC 2.7.7.2
   ATP + FMN -> PPi + FAD  (cytosol)
   Genes: elm:ELI_2473 or sbr:SY1_23010

6. Fmn Hydrolase (rxn38689_c), EC 3.1.3.-, 3.1.3.102, 3.1.3.2
   H2O + FMN -> Phosphate + H+ + Riboflavin  (cytosol)
   Genes: ege:EM595_1046 or erm:EYR00_04730

7. 3,4-Dihydroxy-2-butanone 4-phosphate synthase (rxn32814_c), EC 4.1.99.12
   D-Ribulose5-phosphate -> 3-4-dihydroxy-2-butanone4-phosphate + Formate + H+  (cytosol)
   Genes: cls:CXIVA_14060

8. GTP 7,8-8,9-dihydrolase (diphosphate-forming) (rxn32287_c), EC 3.5.4.25
   3 H2O + GTP -> 2,5-Diamino-6-(5'-phosphoribosylamino)-4-pyrimidineone + PPi + Formate + 3 H+  (cytosol)
   Genes: cls:CXIVA_14060

9. 2,5-Diamino-6-hydroxy-4-(5-phosphoribosylamino)-pyrimidine 2-aminohydrolase (rxn32932_c), EC 3.5.4.26
   H2O + H+ + 2,5-Diamino-6-(5'-phosphoribosylamino)-4-pyrimidineone -> 5-Amino-6--5-phosphoribosylaminouracil + NH3  (cytosol)
   Genes: cls:CXIVA_14040

10. 5-Amino-6-(5-Phosphoribitylamino)Uracil:Nadp+ 1'-Oxidoreductase (rxn33143_c), EC 1.1.1.193
   NADP + 5-Amino-6--5-phosphoribitylaminouracil <-> NADPH + H+ + 5-Amino-6--5-phosphoribosylaminouracil  (cytosol)
   Genes: cls:CXIVA_14040